1720294.6 (emmamglass/ProbioticsAndWomensHealth): Primary bile acid biosynthesis
Organism: Eisenbergiella massiliensis
4 reactions and 1 gene.
The model file names no subsystems; reactions are grouped by the subsystem or pathway that their identifiers have in BiGG, VMH, KEGG or MetaCyc, so a group may be only a fragment of its pathway.
Identifiers like sro:Sros_5941 are KEGG genes, often of other species, which seem to stand in for this genome's matching genes.

1. Glycochenodeoxycholate amidohydrolase (rxn02795_c), EC 3.5.1.24
   Glycochenodeoxycholate + H2O ⇌ Chenodiol + Glycine  (cytosol)
   Genes: sro:Sros_5941

2. Glycocholate amidohydrolase (rxn04068_c), EC 3.5.1.24
   Glycocholate + H2O ⇌ Cholate + Glycine  (cytosol)
   Genes: sro:Sros_5941

3. Taurocholate amidohydrolase (rxn02015_c), EC 3.5.1.24
   Taurocholate + H2O ⇌ Taurine + Cholate  (cytosol)
   Genes: sro:Sros_5941

4. chenodeoxycholoyltaurine amidohydrolase (rxn02796_c), EC 3.5.1.24, 3.5.1.74
   Taurochenodeoxycholate + H2O ⇌ Taurine + Chenodiol  (cytosol)
   Genes: sro:Sros_5941